alpha_day_RS_DM (Subasree514/Flux_Simulations): L-lysine degradation XI
Organism: an organism or community that the file does not name
3 reactions.

1. 2-KETO-ADIPATE-DEHYDROG-RXN:NIL
   2K-ADIPATE + CO-A + NAD → CARBON-DIOXIDE + GLUTARYL-COA + NADH  (mitochondrion)

2. ALLYSINE-DEHYDROG-RXN:NIL, EC 1.2.1.31
   Allysine + NAD + H2O → L-2-aminoadipate + NADH + 2 H+  (cytoplasm)

3. 2-AMINOADIPATE-AMINOTRANSFERASE-RXN:2-aminoadipate aminotransferase, EC 2.6.1.39
   2-KETOGLUTARATE + L-2-aminoadipate → 2K-ADIPATE + L-Glutamate  (cytoplasm)